filtered-Reactions.tbl (DriesClose/Validation-PaRMMoSaHN): fatty acid salvage
Organism: an organism or community that the file does not name
19 reactions and 3 genes.

- CoA + 3-Oxoadipyl-CoA -> Acetyl-CoA + Succinyl-CoA in the cytosol. Succinyl-CoA:acetyl-CoA C-acyltransferase (EC 2.3.1.9, 2.3.1.16), encoded by NOEMGP_10645 or NOEMGP_14215 or NOEMGP_15040.
- Acetyl-CoA + Propionyl-CoA <-> CoA + 2-Methylacetoacetyl-CoA in the cytosol. acetyl-CoA:propanoyl-CoA 2-C-acetyltransferase (EC 2.3.1.9, 2.3.1.16), encoded by NOEMGP_10645 or NOEMGP_14215 or NOEMGP_15040.
- Acetyl-CoA + Butyryl-CoA <-> CoA + 3-Oxohexanoyl-CoA in the cytosol. butanoyl-CoA:acetyl-CoA C-butanoyltransferase (EC 2.3.1.9, 2.3.1.16), encoded by NOEMGP_10645 or NOEMGP_14215 or NOEMGP_15040.
- Acetyl-CoA + Octanoyl-CoA <-> CoA + 3-Oxodecanoyl-CoA in the cytosol. Octanoyl-CoA:acetyl-CoA C-acyltransferase (EC 2.3.1.9, 2.3.1.16), encoded by NOEMGP_10645 or NOEMGP_14215 or NOEMGP_15040.
- Acetyl-CoA + Myristoyl-CoA <-> CoA + 3-Oxopalmitoyl-CoA in the cytosol. myristoyl-CoA:acetylCoA C-myristoyltransferase (EC 2.3.1.9, 2.3.1.16), encoded by NOEMGP_10645 or NOEMGP_14215 or NOEMGP_15040.
- Acetyl-CoA + Decanoyl-CoA <-> CoA + 3-Oxododecanoyl-CoA in the cytosol. Decanoyl-CoA:acetyl-CoA C-acyltransferase (EC 2.3.1.9, 2.3.1.16), encoded by NOEMGP_10645 or NOEMGP_14215 or NOEMGP_15040.
- Acetyl-CoA + Hexanoyl-CoA <-> CoA + 3-Oxooctanoyl-CoA in the cytosol. Hexanoyl-CoA:acetyl-CoA C-acyltransferase (EC 2.3.1.9, 2.3.1.16), encoded by NOEMGP_10645 or NOEMGP_14215 or NOEMGP_15040.
- CoA + Benzoyl acetyl-CoA <-> H+ + Acetyl-CoA + Benzoyl-CoA in the cytosol. rxn03796 (EC 2.3.1.9, 2.3.1.16), encoded by NOEMGP_10645 or NOEMGP_14215 or NOEMGP_15040.
- Acetyl-CoA + Acyl-CoA <-> CoA + 3-Oxoacyl-CoA in the cytosol. Acyl-CoA:acetyl-CoA C-acyltransferase (EC 2.3.1.9, 2.3.1.16), encoded by NOEMGP_10645 or NOEMGP_14215 or NOEMGP_15040.
- Acetyl-CoA + Lauroyl-CoA <-> CoA + 3-Oxotetradecanoyl-CoA in the cytosol. Lauroyl-CoA:acetyl-CoA C-acyltransferase (EC 2.3.1.9, 2.3.1.16), encoded by NOEMGP_10645 or NOEMGP_14215 or NOEMGP_15040.
- Acetyl-CoA + OPC6-CoA <-> CoA + 3-Oxo-OPC8-CoA in the cytosol. rxn07681 (EC 2.3.1.9, 2.3.1.16), encoded by NOEMGP_10645 or NOEMGP_14215 or NOEMGP_15040.
- Acetyl-CoA + OPC4-CoA <-> CoA + 3-Oxo-OPC6-CoA in the cytosol. rxn07685 (EC 2.3.1.9, 2.3.1.16), encoded by NOEMGP_10645 or NOEMGP_14215 or NOEMGP_15040.
- Acetyl-CoA + (+)-7-Isojasmonic acid CoA <-> CoA + 3-Oxo-OPC4-CoA in the cytosol. rxn07689 (EC 2.3.1.9, 2.3.1.16), encoded by NOEMGP_10645 or NOEMGP_14215 or NOEMGP_15040.
- Acetyl-CoA + (4Z,7Z,10Z,13Z,16Z,19Z)-Docosahexaenoyl-CoA <-> CoA + (6Z,9Z,12Z,15Z,18Z,21Z)-3-Oxotetracosahexa-6,9,12,15,18,21-enoyl-CoA in the cytosol. rxn07727 (EC 2.3.1.9, 2.3.1.16), encoded by NOEMGP_10645 or NOEMGP_14215 or NOEMGP_15040.
- Acetyl-CoA + (4Z,7Z,10Z,13Z,16Z)-Docosapentaenoyl-CoA <-> CoA + (6Z,9Z,12Z,15Z,18Z)-3-Oxotetracosapenta-6,9,12,15,18-enoyl-CoA in the cytosol. rxn07743 (EC 2.3.1.9, 2.3.1.16), encoded by NOEMGP_10645 or NOEMGP_14215 or NOEMGP_15040.
- CoA + 7-Methyl-3-oxo-6-octenoyl-CoA <-> Acetyl-CoA + 5-Methylhex-4-enoyl-CoA in the cytosol. 7-methyl-3-oxo-6-octenoyl-CoA:acetyl-CoA C-acyltransferase (EC 2.3.1.9, 2.3.1.16), encoded by NOEMGP_10645 or NOEMGP_14215 or NOEMGP_15040.
- CoA + 5-Methyl-3-oxo-4-hexenoyl-CoA <-> H+ + Acetyl-CoA + Dimethylacryloyl-CoA in the cytosol. 3-methylcrotonyl-CoA:acetyl-CoA C-acyltransferase (EC 2.3.1.9, 2.3.1.16), encoded by NOEMGP_10645 or NOEMGP_14215 or NOEMGP_15040.
- CoA + 3alpha,7alpha-Dihydroxy-5beta-24-oxocholestanoyl-CoA -> Propionyl-CoA + Chenodeoxyglycocholoyl-CoA in the cytosol. acetyl-CoA C-acyltransferase, putative / 3-ketoacyl-CoA thiolase, putative (EC 2.3.1.9, 2.3.1.16), encoded by NOEMGP_10645 or NOEMGP_14215 or NOEMGP_15040.
- CoA + 3-Oxostearoyl-CoA -> H+ + Acetyl-CoA + Palmitoyl-CoA in the cytosol. 3-ketoacyl-CoA thiolase (EC 2.3.1.9, 2.3.1.16), encoded by NOEMGP_10645 or NOEMGP_14215 or NOEMGP_15040.

Genes: NOEMGP_10645, NOEMGP_14215, NOEMGP_15040